De Novo Triacylglycerol Biosynthesis TG(24:0/22:5(7Z,10Z,13Z,16Z,19Z)/20:2(11Z,14Z)) (SMP0037059, PW037961)

Organism: Homo sapiens
Category: Metabolic

Steps
1. NADH + Dihydroxyacetone phosphate + Hydrogen Ion => NAD + Glycerol 3-phosphate; enzyme: Glycerol-3-phosphate dehydrogenase [NAD(+)], cytoplasmic (GPD1)
2. Tetracosanoyl-CoA + Glycerol 3-phosphate => Coenzyme A + LPA(24:0/0:0); enzyme: Glycerol-3-phosphate acyltransferase 1, mitochondrial (GPAM)
3. Clupanodonoyl-CoA + LPA(24:0/0:0) => Coenzyme A + PA(24:0/22:5(7Z,10Z,13Z,16Z,19Z)); enzyme: 1-acyl-sn-glycerol-3-phosphate acyltransferase alpha (AGPAT1)
4. Water + PA(24:0/22:5(7Z,10Z,13Z,16Z,19Z)) => Phosphate + DG(24:0/22:5(7Z,10Z,13Z,16Z,19Z)/0:0); enzyme: Phosphatidate phosphatase LPIN1 (LPIN1)
5. Eicosadienoyl-CoA + DG(24:0/22:5(7Z,10Z,13Z,16Z,19Z)/0:0) => Coenzyme A + TG(24:0/22:5(7Z,10Z,13Z,16Z,19Z)/20:2(11Z,14Z)); enzyme: Diacylglycerol O-acyltransferase 1 (DGAT1)

Linked pathways
Glycolysis via Dihydroxyacetone phosphate

Proteins
Glycerol-3-phosphate acyltransferase 1, mitochondrial (GPAM, Q9HCL2); Glycerol-3-phosphate dehydrogenase [NAD(+)], cytoplasmic (GPD1, P21695); 1-acyl-sn-glycerol-3-phosphate acyltransferase alpha (AGPAT1, Q99943); Diacylglycerol O-acyltransferase 1 (DGAT1, O75907); Phosphatidate phosphatase LPIN1 (LPIN1, Q14693)

Metabolites
Clupanodonoyl-CoA; Coenzyme A; DG(24:0/22:5(7Z,10Z,13Z,16Z,19Z)/0:0); Dihydroxyacetone phosphate; Eicosadienoyl-CoA; Glycerol 3-phosphate; Hydrogen Ion; LPA(24:0/0:0); NAD; NADH; PA(24:0/22:5(7Z,10Z,13Z,16Z,19Z)); Phosphate; TG(24:0/22:5(7Z,10Z,13Z,16Z,19Z)/20:2(11Z,14Z)); Tetracosanoyl-CoA; Water

Summary
A triglyceride (TG, triacylglycerol, TAG, or triacylglyceride) is an ester derived from glycerol and three fatty acids. Triglycerides are the main constituents of body fat in humans and other animals, as well as vegetable fat. They are also present in the blood to enable the bidirectional transference of adipose fat and blood glucose from the liver, and are a major component of human skin oils. (Wikipedia) De novo biosynthesis of triglycerides is also known as the phosphatidic acid pathway, and it is mainly associated with the liver and adipose tissue. All membrane-localized enzymes are coloured dark green in the image. First, dihydroxyacetone phosphate (or glycerone phosphate) from glycolysis is used by the cytosolic enzyme glycerol-3-phosphate dehydrogenase [NAD(+)] to synthesize sn-glycerol 3-phosphate. Second, the mitochondrial outer membrane enzyme glycerol-3-phosphate acyltransferase esterifies an acyl-group to the sn-1 position of sn-glycerol 3-phosphate to form 1-acyl-sn-glycerol 3-phosphate (lysophosphatidic acid or LPA). The next three steps are localized to the endoplasmic reticulum membrane. The enzyme 1-acyl-sn-glycerol-3-phosphate acyltransferase converts LPA into phosphatidic acid (1,2-diacyl-sn-glycerol 3-phosphate) by esterifying an acyl-group to the sn-2 position of the glycerol backbone. Next, magnesium-dependent phosphatidate phosphatase catalyzes the conversion of phosphatidic acid into diacylglycerol. Last, the enzyme diacylglycerol O-acyltransferase synthesizes triacylglycerol from diacylglycerol and a fatty acyl-CoA.

References
PMID 18238778, PMID 21873652, PMID 16214399, PMID 8944226, PMID 24549054, PMID 7772607, PMID 14702039, PMID 17974005